A KEGG organism pathway
Organism: Helicobacter pylori Shi169 (Prokaryotes > Bacteria > Campylobacterota > Helicobacter)
Genes are placed on KEGG's reference pathway by orthology. The organism may not use every step.

Reactions
* D-Glucose 1-phosphate => UDP-glucose. UTP + D-Glucose 1-phosphate <=> Diphosphate + UDP-glucose (R00289, EC 2.7.7.9). Catalysed by UTP--glucose-1-phosphate uridylyltransferase: HPSH169_03315.
* D-Glucose 1-phosphate <=> D-Glucose 6-phosphate (R08639, EC 5.4.2.2). Catalysed by phosphomannomutase / phosphoglucomutase: HPSH169_06345.
* D-Glucose => D-Glucose 6-phosphate. ATP + D-Glucose <=> ADP + D-Glucose 6-phosphate (R00299, EC 2.7.1.2). Catalysed by glucokinase: glk (HPSH169_05440).
* D-Glucose 6-phosphate <=> D-Fructose 6-phosphate (R00771, EC 5.3.1.9). Catalysed by glucose-6-phosphate isomerase: pgi (HPSH169_05780).

Compounds on the reference map, across all species
UDP-glucose; D-Glucose; D-Fructose 6-phosphate; Sucrose; D-Glucose 6-phosphate; D-Fructose; D-Glucose 1-phosphate; Cellobiose; Maltose; Isomaltose; Starch; Dextran; GDP-glucose; ADP-glucose; CDP-glucose; beta-D-Glucose 1-phosphate; alpha,alpha'-Trehalose 6-phosphate; Amylose; Dextrin; Cellulose; beta-D-Glucoside; 1,3-beta-D-Glucan; Cyclomaltodextrin; alpha,alpha-Trehalose; alpha-D-Glucose 1,6-bisphosphate; Levanbiose; Cellodextrin; Maltodextrin; Sucrose 6'-phosphate; Maltose 6'-phosphate; (2,1-beta-D-Fructosyl)n; 6-Phospho-beta-D-glucosyl-(1,4)-D-glucose; 3-Ketosucrose; Levan; 1-alpha-D-[(1->4)-alpha-D-Glucosyl](n-1)-alpha-D-glucopyranoside; Sucrose 6-phosphate; alpha-Maltose 1-phosphate

The pathway described above: Starch and sucrose metabolism - Helicobacter pylori Shi169
KEGG pathway hhq00500
Class: Metabolism > Carbohydrate metabolism

Related pathways
* Glycolysis / Gluconeogenesis; Amino sugar and nucleotide sugar metabolism
